Phosphoglycerolipid metabolism in an organism or community that the file does not name
Subsystem of NausubeliERTm2 (maureencarey/paradigm), a genome-scale metabolic model of an organism or community that the file does not name. It holds 3 reactions.
The model file names no subsystems; reactions are grouped by the subsystem or pathway that their identifiers have in BiGG, VMH, KEGG or MetaCyc, so a group may be only a fragment of its pathway.

1. 1-9-Octadecenoyl-sn-glycerol-3-phosphate O-acyltransferase (16:1(9Z)) (ACP Substrate)
   1-octadec-9-enoyl-sn-glycerol 3-phosphate + Cis-hexadec-9-enoyl-[acyl-carrier protein] (n-C16:1) -> Acyl carrier protein + 1-(9Z)-octadecenoyl,2-(9Z)-hexadecenoyl-sn-glycerol 3-phosphate  (cytosol)

2. 1-9-Octadecenoyl-sn-glycerol-3-phosphate O-acyltransferase (16:0) (ACP Substrate)
   1-octadec-9-enoyl-sn-glycerol 3-phosphate + Palmitoyl-ACP (n-C16:0ACP) -> Acyl carrier protein + 1-(9Z)-octadecenoyl,2-hexadecanoyl-sn-glycerol 3-phosphate  (cytosol)

3. CDP-diacylglycerol synthase (18:1(9Z)/16:0)
   CTP + H+ + 1-(9Z)-octadecenoyl,2-hexadecanoyl-sn-glycerol 3-phosphate -> CDP-1-(11Z)-octadecenoyl,2-hexadecanoyl-sn-glycerol + Diphosphate  (cytosol)